Ribosome biogenesis in eukaryotes - Bifidobacterium breve UCC2003
KEGG pathway bbru03008
Organism: Bifidobacterium breve UCC2003 (Prokaryotes > Bacteria > Actinomycetota > Bifidobacterium)
Derived from the reference map by orthology, which does not show that the pathway is active here.
Class: Genetic Information Processing > Translation

Ribosomes are the cellular factories responsible for making proteins. In eukaryotes, ribosome biogenesis involves the production and correct assembly of four rRNAs and about 80 ribosomal proteins. It requires hundreds of factors not present in the mature particle. In the absence of these proteins, ribosome biogenesis is stalled and cell growth is terminated even under optimal growth conditions. The primary pre-rRNA transcript is assembled into the 90S pre-ribosome, which contains both 40S and 60S assembly factors. Within this complex, the pre-rRNA is cleaved. pre-60S ribosomes are subjected to several sequential processing steps in the nucleoplasm involving numerous assembly intermediates before it is exported to the cytoplasm and matured into the 60S ribosomal subunit. The pre-40S ribosome is matured to the small ribosomal subunit in the cytoplasm by cleavage.

Genes
rncS (Bbr_0392): Ribonuclease III [K03685; EC 3.1.26.3]
orn (Bbr_1471): oligoribonuclease [K13288; EC 3.1.-.-]
